Organism: Saccharomyces cerevisiae
Category: Metabolite Pathway / Metabolic

## Summary
The biosynthesis of cardiolipin (CL) begins in the endoplasmic reticulum. Glycerone phosphate interacts with an NADPH resulting in the release of NADP and glycerol 3-phosphate. Glycerol 3-phosphate reacts with glycerol-3-phosphate O-acyltransferase resulting in the release of 1-acyl-sn-glycerol 3-phosphate (lysophosphatidic acid or LysoPA). The resulting compound reacts with an acyl-CoA via lysophosphatidate acyltransferase, resulting in the release of a phosphatidic acid (PA or 1,2-diacyl-sn-glycerol 3-phosphate). Phosphatidic acid is transported to the mitochondrial outer membrane. Once in, it gets transported into the mitochondrial inner membrane. The phosphatidic acid reacts with cytidine triphosphate through a phosphatidate cytidyltransferase resulting in the release of a CDP-diacylglycerol (CDP-DG). The resulting compound reacts with a glycerol 3-phosphate through a CDP-diacylglycerol-glycerol-3-phosphate 3-phosphatidyltransferase resulting in the release of cytidine monophosphate and phosphatidylglycerophosphate (PGP). PGP reacts with phosphatidylglycerophosphatase GEP4 resulting in the release of phosphatidylglycerol (PG). PG reacts with a CDP-DG through a cardiolipin synthase resulting in the release of CL and cytidine monophosphate. Cardiolipin remodelling begins with the removal of an acyl chain to form 1-monolysocardiolipin (1-MLCL) via the lipase Cld1p. This is followed by the enzyme Taz1p transferring an acyl chain from a phospholipid (e.g. phosphatidylcholine) to reform cardiolipin.

## Proteins
Glycerol-3-phosphate O-acyltransferase 2 (GPT2, P36148); Glycerol-3-phosphate O-acyltransferase 1 (SCT1, P32784); acyl-CoA:lyso-phospholipid acyltransferase (ALE1, Q08548); Probable 1-acyl-sn-glycerol-3-phosphate acyltransferase (SLC1, P33333); Lipase 4 (TGL4, P36165); Lysophosphatidic acid:oleoyl-CoA acyltransferase 1 (LOA1, Q06508); Lipase 5 (TGL5, Q12043); CDP-diacylglycerol--glycerol-3-phosphate 3-phosphatidyltransferase (PGS1, P25578); Phosphatidate cytidylyltransferase, mitochondrial (TAM41, P53230); Phosphatidylglycerophosphatase GEP4, mitochondrial (GEP4, P38812); Protein UPS1, mitochondrial (UPS1, Q05776); Mitochondrial distribution and morphology protein 34 (MDM34, P53083); Phosphatidate cytidylyltransferase (CDS1, P38221); Mitochondrial distribution and morphology protein 35 (MDM35, O60200); Maintenance of mitochondrial morphology protein 1 (MMM1, P41800); Mitochondrial distribution and morphology protein 10 (MDM10, P18409); Mitochondrial distribution and morphology protein 12 (MDM12, Q92328); Cardiolipin synthase (CMP-forming) (CRD1, Q07560); lipase Cldp1 (CENPK1137D_3078, N1P9W4); transacylase Taz1p (CENPK1137D_1833, N1NWI7)

## Metabolites
(2E)-Hexadecenoyl-CoA; 1-MLCL(0:0/16:0/16:0/16:0); 1-palmitoylglycerol 3-phosphate; 2-MLCL(10:0/14:0/20:1(11Z)/0:0); CDP-DG(10:0/14:0); CDP-DG(20:1(11Z)/28:0); CL(10:0/14:0/20:1(11Z)/28:0); Coenzyme A; Cytidine monophosphate; Cytidine triphosphate; Glycerol 3-phosphate; Glycerone phosphate; Hydrogen Ion; NADP; NADPH; PA(10:0/14:0); PG(16:0/16:0); PGP(16:0/16:0); Palmityl-CoA; Phosphate; Pyrophosphate; Water

## Reactions
1. Hydrogen Ion + Glycerone phosphate + NADPH => NADP + Glycerol 3-phosphate
2. (2E)-Hexadecenoyl-CoA + Glycerol 3-phosphate => Coenzyme A + 1-palmitoylglycerol 3-phosphate; catalysed by Glycerol-3-phosphate O-acyltransferase (GPT2, SCT1)
3. Palmityl-CoA + 1-palmitoylglycerol 3-phosphate => Coenzyme A + PA(10:0/14:0); catalysed by oleoyl-CoA: lysophosphatidate acyltransferase (LOA1, ALE1, TGL4, SLC1, TGL5)
4. Transport: PA(10:0/14:0) [Mitochondrial Outer Membrane] => PA(10:0/14:0) [Inner Membrane]; transporter: Ups1/Mdm35p heterodimer (UPS1, MDM35)
5. Transport: PA(10:0/14:0) [Endoplasmic Reticulum] => PA(10:0/14:0) [Mitochondrial Outer Membrane]; transporter: ERMES COMPLEX (MMM1, MDM12, MDM10, MDM34)
6. PA(10:0/14:0) + Cytidine triphosphate + Hydrogen Ion => CDP-DG(10:0/14:0) + Pyrophosphate; catalysed by Phosphatidate cytidylyltransferase (CDS1, TAM41); EC 2.7.7.41
7. CDP-DG(10:0/14:0) + Glycerol 3-phosphate => Cytidine monophosphate + PGP(16:0/16:0) + Hydrogen Ion; catalysed by CDP-diacylglycerol--glycerol-3-phosphate 3-phosphatidyltransferase (PGS1); EC 2.7.8.5
8. Water + PGP(16:0/16:0) => PG(16:0/16:0) + Phosphate; catalysed by Phosphatidylglycerophosphatase GEP4, mitochondrial (GEP4); EC 3.1.3.27
9. CDP-DG(20:1(11Z)/28:0) + PG(16:0/16:0) => Cytidine monophosphate + CL(10:0/14:0/20:1(11Z)/28:0) + Hydrogen Ion; catalysed by Cardiolipin synthase (CMP-forming) (CRD1); EC 2.7.8.41
10. CL(10:0/14:0/20:1(11Z)/28:0) => CL(10:0/14:0/20:1(11Z)/28:0) (the change is not specified)
11. CL(10:0/14:0/20:1(11Z)/28:0) => 1-MLCL(0:0/16:0/16:0/16:0); catalysed by lipase Cldp1 (CENPK1137D_3078)
12. 1-MLCL(0:0/16:0/16:0/16:0) => 2-MLCL(10:0/14:0/20:1(11Z)/0:0)
13. 2-MLCL(10:0/14:0/20:1(11Z)/0:0) => 2-MLCL(10:0/14:0/20:1(11Z)/0:0) (the change is not specified)
14. 2-MLCL(10:0/14:0/20:1(11Z)/0:0) => CL(10:0/14:0/20:1(11Z)/28:0); catalysed by transacylase Taz1p (CENPK1137D_1833)

## References
PMID 8196651, PMID 7961476, PMID 15210723, PMID 7476212, PMID 8789261, PMID 9169874, PMID 11544256, PMID 8196765, PMID 24374639, PMID 7608137, PMID 1332308, PMID 8972579, PMID 8203164

Pathway: Cardiolipin Biosynthesis CL(10:0/14:0/20:1(11Z)/28:0) (SMP0003414, PW004212)